Bile acid recycling in an organism or community that the file does not name
Subsystem of HepG2 (SysBioChalmers/EnzymeConstrained_humanModels), a genome-scale metabolic model of an organism or community that the file does not name. It holds 33 reactions and 15 genes.

- H+ + H2O + sulfoglycolithocholate => glycolithocholate + sulfate in the cytosol. Steryl-Sulfatase (EC 3.1.6.2), encoded by STS.
- AMP + choloyl-CoA + PPi <=> ATP + cholate + CoA in the endoplasmic reticulum. HMR_1848 (EC 6.2.1.7), encoded by SLC27A5 or SLC27A2.
- cholate [extracellular] + GSH [cytosol] + HCO3- [cytosol] <=> cholate [cytosol] + GSH [extracellular] + HCO3- [extracellular]. HMR_1875, encoded by SLC7A9 or SLCO1A2 or SLCO1B3.
- cholate [extracellular] + glutathionyl-leukotriene C4 [cytosol] + HCO3- [cytosol] <=> cholate [cytosol] + glutathionyl-leukotriene C4 [extracellular] + HCO3- [extracellular]. HMR_1880, encoded by SLC7A9 or SLCO1A2 or SLCO1B3.
- cholate [extracellular] + HCO3- [cytosol] + S-glutathionyl-2-4-dinitrobenzene [cytosol] <=> cholate [cytosol] + HCO3- [extracellular] + S-glutathionyl-2-4-dinitrobenzene [extracellular]. HMR_1881, encoded by SLC7A9 or SLCO1A2 or SLCO1B3.
- cholate [extracellular] + HCO3- [cytosol] + S-glutathionyl-ethacrynic acid [cytosol] <=> cholate [cytosol] + HCO3- [extracellular] + S-glutathionyl-ethacrynic acid [extracellular]. HMR_1882, encoded by SLC7A9 or SLCO1A2 or SLCO1B3.
- glycocholate [extracellular] + GSH [cytosol] + HCO3- [cytosol] <=> glycocholate [cytosol] + GSH [extracellular] + HCO3- [extracellular]. HMR_1876, encoded by SLC7A9 or SLCO1A2 or SLCO1B3.
- ATP [cytosol] + glycocholate [cytosol] + H2O [cytosol] => ADP [cytosol] + glycocholate [extracellular] + Pi [cytosol]. HMR_1868, encoded by ABCB11 or ABCC3 or ABCC4 or SLC51A or SLC51B.
- glycocholate [extracellular] + Na+ [extracellular] => glycocholate [cytosol] + Na+ [cytosol]. HMR_1862, encoded by SLC10A1 or SLC10A2.
- glutathionyl-leukotriene C4 [cytosol] + glycocholate [extracellular] + HCO3- [cytosol] <=> glutathionyl-leukotriene C4 [extracellular] + glycocholate [cytosol] + HCO3- [extracellular]. HMR_1883, encoded by SLC7A9 or SLCO1A2 or SLCO1B3.
- chenodiol [extracellular] + glutathionyl-leukotriene C4 [cytosol] + HCO3- [cytosol] <=> chenodiol [cytosol] + glutathionyl-leukotriene C4 [extracellular] + HCO3- [extracellular]. HMR_1886, encoded by SLC7A9 or SLCO1A2 or SLCO1B3.
- 2 ATP [cytosol] + chenodiol [cytosol] + 2 H2O [cytosol] => 2 ADP [cytosol] + chenodiol [extracellular] + 2 Pi [cytosol]. HMR_1853, encoded by ABCC2 or ABCC1.
- chenodiol [extracellular] + 2 Na+ [extracellular] => chenodiol [cytosol] + 2 Na+ [cytosol]. HMR_1864, encoded by SLC10A1 or SLC10A2.
- chenodiol [extracellular] + HCO3- [cytosol] + S-glutathionyl-2-4-dinitrobenzene [cytosol] <=> chenodiol [cytosol] + HCO3- [extracellular] + S-glutathionyl-2-4-dinitrobenzene [extracellular]. HMR_1887, encoded by SLC7A9 or SLCO1A2 or SLCO1B3.
- chenodiol [extracellular] + HCO3- [cytosol] + S-glutathionyl-ethacrynic acid [cytosol] <=> chenodiol [cytosol] + HCO3- [extracellular] + S-glutathionyl-ethacrynic acid [extracellular]. HMR_1888, encoded by SLC7A9 or SLCO1A2 or SLCO1B3.
- GSH [cytosol] + HCO3- [cytosol] + taurocholate [extracellular] <=> GSH [extracellular] + HCO3- [extracellular] + taurocholate [cytosol]. HMR_1877, encoded by SLC7A9 or SLCO1A2 or SLCO1B3.
- GSH [cytosol] + HCO3- [cytosol] + taurochenodeoxycholate [extracellular] <=> GSH [extracellular] + HCO3- [extracellular] + taurochenodeoxycholate [cytosol]. HMR_1879, encoded by SLC7A9 or SLCO1A2 or SLCO1B3.
- glycocholate [extracellular] + HCO3- [cytosol] + S-glutathionyl-2-4-dinitrobenzene [cytosol] <=> glycocholate [cytosol] + HCO3- [extracellular] + S-glutathionyl-2-4-dinitrobenzene [extracellular]. HMR_1884, encoded by SLC7A9 or SLCO1A2 or SLCO1B3.
- glycocholate [extracellular] + HCO3- [cytosol] + S-glutathionyl-ethacrynic acid [cytosol] <=> glycocholate [cytosol] + HCO3- [extracellular] + S-glutathionyl-ethacrynic acid [extracellular]. HMR_1885, encoded by SLC7A9 or SLCO1A2 or SLCO1B3.
- glutathionyl-leukotriene C4 [cytosol] + HCO3- [cytosol] + taurocholate [extracellular] <=> glutathionyl-leukotriene C4 [extracellular] + HCO3- [extracellular] + taurocholate [cytosol]. HMR_1889, encoded by SLC7A9 or SLCO1A2 or SLCO1B3.
- glutathionyl-leukotriene C4 [cytosol] + HCO3- [cytosol] + taurochenodeoxycholate [extracellular] <=> glutathionyl-leukotriene C4 [extracellular] + HCO3- [extracellular] + taurochenodeoxycholate [cytosol]. HMR_1892, encoded by SLC7A9 or SLCO1A2 or SLCO1B3.
- HCO3- [cytosol] + S-glutathionyl-2-4-dinitrobenzene [cytosol] + taurocholate [extracellular] <=> HCO3- [extracellular] + S-glutathionyl-2-4-dinitrobenzene [extracellular] + taurocholate [cytosol]. HMR_1890, encoded by SLC7A9 or SLCO1A2 or SLCO1B3.
- HCO3- [cytosol] + S-glutathionyl-ethacrynic acid [cytosol] + taurocholate [extracellular] <=> HCO3- [extracellular] + S-glutathionyl-ethacrynic acid [extracellular] + taurocholate [cytosol]. HMR_1891, encoded by SLC7A9 or SLCO1A2 or SLCO1B3.
- HCO3- [cytosol] + S-glutathionyl-2-4-dinitrobenzene [cytosol] + taurochenodeoxycholate [extracellular] <=> HCO3- [extracellular] + S-glutathionyl-2-4-dinitrobenzene [extracellular] + taurochenodeoxycholate [cytosol]. HMR_1893, encoded by SLC7A9 or SLCO1A2 or SLCO1B3.
- HCO3- [cytosol] + S-glutathionyl-ethacrynic acid [cytosol] + taurochenodeoxycholate [extracellular] <=> HCO3- [extracellular] + S-glutathionyl-ethacrynic acid [extracellular] + taurochenodeoxycholate [cytosol]. HMR_1894, encoded by SLC7A9 or SLCO1A2 or SLCO1B3.
- ATP [cytosol] + H2O [cytosol] + taurochenodeoxycholate [cytosol] => ADP [cytosol] + Pi [cytosol] + taurochenodeoxycholate [extracellular]. HMR_1872, encoded by ABCB11 or ABCC1 or ABCC3 or ABCC4 or SLC51A or SLC51B.
- 2 Na+ [extracellular] + taurochenodeoxycholate [extracellular] => 2 Na+ [cytosol] + taurochenodeoxycholate [cytosol]. HMR_1866, encoded by SLC10A1 or SLC10A2.
- ATP [cytosol] + H2O [cytosol] + taurocholate [cytosol] => ADP [cytosol] + Pi [cytosol] + taurocholate [extracellular]. HMR_1870, encoded by ABCB11 or ABCC3 or ABCC4 or SLC51A or SLC51B.
- 2 Na+ [extracellular] + taurocholate [extracellular] => 2 Na+ [cytosol] + taurocholate [cytosol]. HMR_1865, encoded by SLC10A1 or SLC10A2.
- glycocholate [extracellular] + 2 Na+ [extracellular] => glycocholate [cytosol] + 2 Na+ [cytosol]. HMR_1863, encoded by SLC10A1 or SLC10A2.
- ATP [cytosol] + bilirubin-bisglucuronoside [cytosol] + H2O [cytosol] => ADP [cytosol] + bilirubin-bisglucuronoside [extracellular] + Pi [cytosol]. HMR_1896, encoded by ABCC2 or ABCC1.
- glycochenodeoxycholate [extracellular] + 2 Na+ [extracellular] => glycochenodeoxycholate [cytosol] + 2 Na+ [cytosol]. HMR_1867, encoded by SLC10A1 or SLC10A2.
- ATP [cytosol] + glycochenodeoxycholate [cytosol] + H2O [cytosol] => ADP [cytosol] + glycochenodeoxycholate [extracellular] + Pi [cytosol]. HMR_1874, encoded by ABCB11 or ABCC3 or ABCC4 or SLC51A or SLC51B.